# Microbial metabolism in diverse environments - Corynebacterium urealyticum DSM 7109
KEGG pathway cur01120
Organism: Corynebacterium urealyticum DSM 7109 (Prokaryotes > Bacteria > Actinomycetota > Corynebacterium)
Projected from a reference pathway through KEGG orthologs, so not all of it need apply to this organism.
Class: Pathway map

Pentose phosphate pathway (Pentose phosphate cycle) (module M00004, complete in this genome)
Step 1: beta-D-Glucose 6-phosphate <=> D-Glucono-1,5-lactone 6-phosphate. beta-D-Glucose 6-phosphate + NADP+ <=> D-Glucono-1,5-lactone 6-phosphate + NADPH + H+ (R02736, EC 1.1.1.363, 1.1.1.49). Catalysed by glucose-6-phosphate 1-dehydrogenase: cu0997. Alternatively: beta-D-Glucose 6-phosphate + NAD+ <=> D-Glucono-1,5-lactone 6-phosphate + NADH + H+ (R10907, EC 1.1.1.363). Catalysed by glucose-6-phosphate 1-dehydrogenase: cu0997.
Step 2: D-Glucono-1,5-lactone 6-phosphate <=> 6-Phospho-D-gluconate. D-Glucono-1,5-lactone 6-phosphate + H2O <=> 6-Phospho-D-gluconate (R02035, EC 3.1.1.31). Catalysed by 6-phosphogluconolactonase: cu0995.
Step 3: 6-Phospho-D-gluconate <=> D-Ribulose 5-phosphate. 6-Phospho-D-gluconate + NADP+ <=> D-Ribulose 5-phosphate + CO2 + NADPH + H+ (R01528, EC 1.1.1.44). Catalysed by 6-phosphogluconate dehydrogenase: cu1065. Alternatively: 6-Phospho-D-gluconate + NAD+ <=> D-Ribulose 5-phosphate + CO2 + NADH + H+ (R10221, EC 1.1.1.343). Catalysed by 6-phosphogluconate dehydrogenase: cu1065.
Step 4: D-Ribulose 5-phosphate <=> D-Xylulose 5-phosphate (R01529, EC 5.1.3.1). Catalysed by ribulose-phosphate 3-epimerase: cu0980.
Step 5: From the product of step 3: D-Ribulose 5-phosphate <=> D-Ribose 5-phosphate. D-Ribose 5-phosphate <=> D-Ribulose 5-phosphate (R01056, EC 5.3.1.6). Catalysed by ribose 5-phosphate isomerase B: cu1382.
Step 6: D-Ribose 5-phosphate + D-Xylulose 5-phosphate <=> Sedoheptulose 7-phosphate + D-Glyceraldehyde 3-phosphate. Sedoheptulose 7-phosphate + D-Glyceraldehyde 3-phosphate <=> D-Ribose 5-phosphate + D-Xylulose 5-phosphate (R01641, EC 2.2.1.1). Catalysed by transketolase: cu0999.
Step 7: Sedoheptulose 7-phosphate + D-Glyceraldehyde 3-phosphate <=> D-Erythrose 4-phosphate + D-Fructose 6-phosphate (R08575, EC 2.2.1.2). Catalysed by transaldolase: cu0998.
Step 8: D-Erythrose 4-phosphate + D-Xylulose 5-phosphate <=> D-Fructose 6-phosphate + D-Glyceraldehyde 3-phosphate. D-Fructose 6-phosphate + D-Glyceraldehyde 3-phosphate <=> D-Erythrose 4-phosphate + D-Xylulose 5-phosphate (R01067, EC 2.2.1.1). Catalysed by transketolase: cu0999.
Step 9: D-Fructose 6-phosphate <=> alpha-D-Glucose 6-phosphate. alpha-D-Glucose 6-phosphate <=> D-Fructose 6-phosphate (R13199, EC 5.3.1.9). Catalysed by glucose-6-phosphate isomerase: cu1511.
Step 10: alpha-D-Glucose 6-phosphate <=> beta-D-Glucose 6-phosphate (R02739, EC 5.3.1.9). Catalysed by glucose-6-phosphate isomerase: cu1511.

Methylcitrate cycle (module M00982, complete in this genome)
Step 1: Oxaloacetate + Propanoyl-CoA <=> 2-Methylcitrate. 2-Methylcitrate + CoA <=> Propanoyl-CoA + Oxaloacetate + H2O (R00931, EC 2.3.3.5). Catalysed by 2-methylcitrate synthase: cu0448.
Step 2: 2-Methylcitrate <=> 2-Methyl-trans-aconitate. Reaction R11263. No gene is listed for this step.
Step 3: 2-Methyl-trans-aconitate <=> (Z)-But-2-ene-1,2,3-tricarboxylate. Reaction R11264. No gene is listed for this step.
* Alternative to steps 2-3: 2-Methylcitrate <=> (Z)-But-2-ene-1,2,3-tricarboxylate. 2-Methylcitrate <=> (Z)-But-2-ene-1,2,3-tricarboxylate + H2O (R04424, EC 4.2.1.79). Catalysed by 2-methylcitrate dehydratase: prpD (cu0447).
Step 4: (Z)-But-2-ene-1,2,3-tricarboxylate <=> (2S,3R)-3-Hydroxybutane-1,2,3-tricarboxylate. (2S,3R)-3-Hydroxybutane-1,2,3-tricarboxylate <=> (Z)-But-2-ene-1,2,3-tricarboxylate + H2O (R04425, EC 4.2.1.99). Catalysed by aconitate hydratase A / 2-methylisocitrate dehydratase: cu1021.
Step 5: (2S,3R)-3-Hydroxybutane-1,2,3-tricarboxylate <=> Succinate. (2S,3R)-3-Hydroxybutane-1,2,3-tricarboxylate <=> Pyruvate + Succinate (R00409, EC 4.1.3.30). Catalysed by isocitrate/methylisocitrate lyase: cu0191.
Step 6: Succinate <=> Fumarate. Quinone + Succinate <=> Hydroquinone + Fumarate (R02164, EC 1.3.5.1). Catalysed by succinate dehydrogenase flavoprotein subunit: cu0202; succinate dehydrogenase iron-sulfur subunit: cu0203; succinate dehydrogenase cytochrome b subunit: sdhC (cu0201).
Step 7: Fumarate <=> (S)-Malate. (S)-Malate <=> Fumarate + H2O (R01082, EC 4.2.1.2). Catalysed by fumarate hydratase, class II: cu0613.
Step 8: (S)-Malate <=> Oxaloacetate. (S)-Malate + NAD+ <=> Oxaloacetate + NADH + H+ (R00342, EC 1.1.1.37). Catalysed by malate dehydrogenase: cu1376. Alternatively: (S)-Malate + Quinone <=> Oxaloacetate + Hydroquinone (R00361, EC 1.1.5.4). Catalysed by malate dehydrogenase (quinone): cu0842.

Phosphate acetyltransferase-acetate kinase pathway, acetyl-CoA => acetate (module M00579, complete in this genome)
Step 1: Acetyl-CoA <=> Acetyl phosphate. Acetyl-CoA + Orthophosphate <=> CoA + Acetyl phosphate (R00230, EC 2.3.1.8). Catalysed by phosphate acetyltransferase: cu1739.
Step 2: Acetyl phosphate <=> Acetate. ATP + Acetate <=> ADP + Acetyl phosphate (R00315, EC 2.7.2.1). Catalysed by acetate kinase: cu1738.

Reductive pentose phosphate cycle (Calvin cycle) (module M00165, partly present)
Step 1: CO2 + D-Ribulose 1,5-bisphosphate <=> 3-Phospho-D-glycerate. Reaction R00024. No gene is listed for this step.
Step 2: 3-Phospho-D-glycerate <=> 3-Phospho-D-glyceroyl phosphate. ATP + 3-Phospho-D-glycerate <=> ADP + 3-Phospho-D-glyceroyl phosphate (R01512, EC 2.7.2.3). Catalysed by phosphoglycerate kinase: cu0992.
Step 3: 3-Phospho-D-glyceroyl phosphate <=> D-Glyceraldehyde 3-phosphate. Reaction R01061 or R01063. No gene is listed for this step.
Step 4: D-Glyceraldehyde 3-phosphate <=> Glycerone phosphate (R01015, EC 5.3.1.1). Catalysed by triosephosphate isomerase (TIM): cu0993.
Step 5: D-Glyceraldehyde 3-phosphate + Glycerone phosphate <=> D-Fructose 1,6-bisphosphate. D-Fructose 1,6-bisphosphate <=> Glycerone phosphate + D-Glyceraldehyde 3-phosphate (R01068, EC 4.1.2.13). Catalysed by fructose-bisphosphate aldolase, class II: cu1785.
Step 6: D-Fructose 1,6-bisphosphate <=> D-Fructose 6-phosphate. D-Fructose 1,6-bisphosphate + H2O <=> D-Fructose 6-phosphate + Orthophosphate (R00762, EC 3.1.3.11). Catalysed by fructose-1,6-bisphosphatase II: cu0614.
Step 7: D-Fructose 6-phosphate + D-Glyceraldehyde 3-phosphate <=> D-Erythrose 4-phosphate + D-Xylulose 5-phosphate. Reaction R01067 (cu0999), as in step 8 of module M00004.
Step 8: D-Erythrose 4-phosphate + Glycerone phosphate <=> Sedoheptulose 1,7-bisphosphate. Sedoheptulose 1,7-bisphosphate <=> Glycerone phosphate + D-Erythrose 4-phosphate (R01829, EC 4.1.2.13). Catalysed by fructose-bisphosphate aldolase, class II: cu1785.
Step 9: From the product of step 7: D-Erythrose 4-phosphate + D-Fructose 6-phosphate <=> Sedoheptulose 7-phosphate + D-Glyceraldehyde 3-phosphate. Reaction R08575 (cu0998), as in step 7 of module M00004.
Step 10: From the product of step 8: Sedoheptulose 1,7-bisphosphate <=> Sedoheptulose 7-phosphate. Reaction R01845. No gene is listed for this step.
Step 11: Sedoheptulose 7-phosphate + D-Glyceraldehyde 3-phosphate <=> D-Ribose 5-phosphate + D-Xylulose 5-phosphate. Reaction R01641 (cu0999), as in step 6 of module M00004.
Step 12: D-Ribose 5-phosphate <=> D-Ribulose 5-phosphate. Reaction R01056 (cu1382), as in step 5 of module M00004.
Step 13: From the product of step 11: D-Xylulose 5-phosphate <=> D-Ribulose 5-phosphate. Reaction R01529 (cu0980), as in step 4 of module M00004.
Step 14: D-Ribulose 5-phosphate <=> D-Ribulose 1,5-bisphosphate. Reaction R01523. No gene is listed for this step.

Assimilatory sulfate reduction, sulfate => H2S (module M00176, partly present)
Step 1: Sulfate <=> Adenylyl sulfate. ATP + Sulfate <=> Diphosphate + Adenylyl sulfate (R00529, EC 2.7.7.4). Catalysed by sulfate adenylyltransferase subunit 1: cu1742; sulfate adenylyltransferase subunit 2: sulfate adenylyltransferase subunit 2 (cu1743).
Step 2: Adenylyl sulfate <=> 3'-Phosphoadenylyl sulfate. Reaction R00509. No gene is listed for this step.
Step 3: 3'-Phosphoadenylyl sulfate <=> Sulfite. Thioredoxin + 3'-Phosphoadenylyl sulfate <=> Thioredoxin disulfide + Sulfite + Adenosine 3',5'-bisphosphate (R02021, EC 1.8.4.8). Catalysed by phosphoadenosine phosphosulfate reductase: adenosine phosphosulfate reductase (cu1744).
Step 4: Sulfite <=> Hydrogen sulfide. Hydrogen sulfide + 6 Oxidized ferredoxin + 3 H2O <=> Sulfite + 6 Reduced ferredoxin + 6 H+ (R00859, EC 1.8.7.1). Catalysed by sulfite reductase (ferredoxin): sulfite reductase (cu1757).

Further reactions
* Acetyl-CoA <=> Malonyl-CoA. ATP + Acetyl-CoA + HCO3- <=> ADP + Orthophosphate + Malonyl-CoA (R00742, EC 6.4.1.2). Catalysed by acetyl-CoA/propionyl-CoA/long-chain acyl-CoA carboxylase, biotin carboxylase, biotin carboxyl carrier protein: accBC1 (cu0446), accBC2 (cu1579).
* 3-Hydroxypropionyl-CoA <=> Propenoyl-CoA. 3-Hydroxypropionyl-CoA <=> Propenoyl-CoA + H2O (R03045, EC 4.2.1.17). Catalysed by enoyl-CoA hydratase: echA3 (cu1591); 3-hydroxyacyl-CoA dehydrogenase / enoyl-CoA hydratase / 3-hydroxybutyryl-CoA epimerase: fadB1 (cu0178).
* Propanoyl-CoA <=> (S)-Methylmalonyl-CoA. ATP + Propanoyl-CoA + HCO3- <=> ADP + Orthophosphate + (S)-Methylmalonyl-CoA (R01859, EC 6.4.1.3). Catalysed by acetyl-CoA/propionyl-CoA/long-chain acyl-CoA carboxylase, biotin carboxylase, biotin carboxyl carrier protein: accBC1, accBC2; propionyl-CoA/long-chain acyl-CoA carboxylase carboxyl transferase subunit: cu0451.
* Crotonoyl-CoA <=> (S)-3-Hydroxybutanoyl-CoA. (S)-3-Hydroxybutanoyl-CoA <=> Crotonoyl-CoA + H2O (R03026, EC 4.2.1.17). Catalysed by enoyl-CoA hydratase: echA3; 3-hydroxyacyl-CoA dehydrogenase / enoyl-CoA hydratase / 3-hydroxybutyryl-CoA epimerase: fadB1.
* (S)-3-Hydroxybutanoyl-CoA <=> Acetoacetyl-CoA. (S)-3-Hydroxybutanoyl-CoA + NAD+ <=> Acetoacetyl-CoA + NADH + H+ (R01975, EC 1.1.1.35). Catalysed by 3-hydroxyacyl-CoA dehydrogenase / enoyl-CoA hydratase / 3-hydroxybutyryl-CoA epimerase: fadB1.
* Acetoacetyl-CoA <=> Acetyl-CoA. 2 Acetyl-CoA <=> CoA + Acetoacetyl-CoA (R00238, EC 2.3.1.9). Catalysed by acetyl-CoA C-acetyltransferase: fadA1 (cu0179), fadA2 (cu0535), fadA3 (cu1135).
* 2-Oxoglutarate <=> Isocitrate. Isocitrate + NADP+ <=> 2-Oxoglutarate + CO2 + NADPH + H+ (R00267, EC 1.1.1.42). Catalysed by isocitrate dehydrogenase: cu0425.
* Isocitrate <=> cis-Aconitate. Isocitrate <=> cis-Aconitate + H2O (R01900, EC 4.2.1.3). Catalysed by aconitate hydratase: cu1021.
* cis-Aconitate <=> Citrate. Citrate <=> cis-Aconitate + H2O (R01325, EC 4.2.1.3). Catalysed by aconitate hydratase: cu1021.
* Oxaloacetate + Acetyl-CoA <=> Citrate. Citrate + CoA <=> Acetyl-CoA + H2O + Oxaloacetate (R00351, EC 2.3.3.1, 2.3.3.5). Catalysed by citrate synthase: cu1557; 2-methylcitrate synthase: cu0448.
* Isocitrate <=> Oxalosuccinate. Isocitrate + NADP+ <=> Oxalosuccinate + NADPH + H+ (R01899, EC 1.1.1.42). Catalysed by isocitrate dehydrogenase: cu0425.
* Oxalosuccinate <=> 2-Oxoglutarate. Oxalosuccinate <=> 2-Oxoglutarate + CO2 (R00268, EC 1.1.1.42). Catalysed by isocitrate dehydrogenase: cu0425.
* 2-Oxoglutarate <=> L-Glutamate. L-Glutamate + NADP+ + H2O <=> 2-Oxoglutarate + Ammonia + NADPH + H+ (R00248, EC 1.4.1.4). Catalysed by glutamate dehydrogenase (NADP+): cu0800.
* Glycine <=> L-Serine. 5,10-Methylenetetrahydrofolate + Glycine + H2O <=> Tetrahydrofolate + L-Serine (R00945, EC 2.1.2.1). Catalysed by glycine hydroxymethyltransferase: cu0604.
* D-Glycerate <=> 2-Phospho-D-glycerate. D-Glycerate + ATP <=> 2-Phospho-D-glycerate + ADP (R08572, EC 2.7.1.165). Catalysed by glycerate 2-kinase: cu1746.
* 2-Phospho-D-glycerate <=> Phosphoenolpyruvate. 2-Phospho-D-glycerate <=> Phosphoenolpyruvate + H2O (R00658, EC 4.2.1.11). Catalysed by enolase 1/2/3: cu0589.
* 5-Carboxy-2-pentenoyl-CoA <=> (3S)-3-Hydroxyadipyl-CoA. 5-Carboxy-2-pentenoyl-CoA + H2O <=> (3S)-3-Hydroxyadipyl-CoA (R06942, EC 4.2.1.17). Catalysed by enoyl-CoA hydratase: echA3; 3-hydroxyacyl-CoA dehydrogenase / enoyl-CoA hydratase / 3-hydroxybutyryl-CoA epimerase: fadB1.
* (3S)-3-Hydroxyadipyl-CoA <=> 3-Oxoadipyl-CoA. (3S)-3-Hydroxyadipyl-CoA + NAD+ <=> 3-Oxoadipyl-CoA + NADH + H+ (R06941, EC 1.1.1.157, 1.1.1.35). Catalysed by 3-hydroxybutyryl-CoA dehydrogenase: fadB2 (cu1346); 3-hydroxyacyl-CoA dehydrogenase / enoyl-CoA hydratase / 3-hydroxybutyryl-CoA epimerase: fadB1.
* Formate + Tetrahydrofolate <=> 10-Formyltetrahydrofolate. Tetrahydrofolate + Formate + ATP <=> ADP + Orthophosphate + 10-Formyltetrahydrofolate (R00943, EC 6.3.4.3). Catalysed by formate--tetrahydrofolate ligase: cu1085.
* 10-Formyltetrahydrofolate <=> 5,10-Methenyltetrahydrofolate. 5,10-Methenyltetrahydrofolate + H2O <=> 10-Formyltetrahydrofolate + H+ (R01655, EC 3.5.4.9). Catalysed by methylenetetrahydrofolate dehydrogenase (NADP+) / methenyltetrahydrofolate cyclohydrolase: folD (cu0420).
* 5,10-Methenyltetrahydrofolate <=> 5,10-Methylenetetrahydrofolate. 5,10-Methylenetetrahydrofolate + NADP+ <=> 5,10-Methenyltetrahydrofolate + NADPH (R01220, EC 1.5.1.5). Catalysed by methylenetetrahydrofolate dehydrogenase (NADP+) / methenyltetrahydrofolate cyclohydrolase: folD.
* 5,10-Methylenetetrahydrofolate <=> 5-Methyltetrahydrofolate. 5-Methyltetrahydrofolate + NAD+ <=> 5,10-Methylenetetrahydrofolate + NADH + H+ (R07168, EC 1.5.1.54). Catalysed by methylenetetrahydrofolate reductase (NADH): cu1218.
* (2R)-3-Sulfolactate <=> 3-Sulfopyruvate. (2R)-3-Sulfolactate + NAD+ <=> 3-Sulfopyruvate + NADH + H+ (R07136, EC 1.1.1.37). Catalysed by malate dehydrogenase: cu1376.
* L-Aspartate <=> 4-Phospho-L-aspartate. ATP + L-Aspartate <=> ADP + 4-Phospho-L-aspartate (R00480, EC 2.7.2.4). Catalysed by aspartate kinase: cu1890.
* 4-Phospho-L-aspartate <=> L-Aspartate 4-semialdehyde. L-Aspartate 4-semialdehyde + Orthophosphate + NADP+ <=> 4-Phospho-L-aspartate + NADPH + H+ (R02291, EC 1.2.1.11). Catalysed by aspartate-semialdehyde dehydrogenase: cu1889.
* D-Fructose 6-phosphate <=> D-Fructose 1,6-bisphosphate. ATP + D-Fructose 6-phosphate <=> ADP + D-Fructose 1,6-bisphosphate (R00756, EC 2.7.1.11). Catalysed by ATP-dependent phosphofructokinase / diphosphate-dependent phosphofructokinase: cu0738.
* Nitrite <=> Nitric oxide. Nitric oxide + H2O + Ferricytochrome c <=> Nitrite + Ferrocytochrome c + H+ (R00783, EC 1.7.2.1). Catalysed by nitrite reductase (NO-forming): cu0227.
* Nitrite <=> Nitric oxide. Nitric oxide + H2O + Oxidized azurin <=> Nitrite + Reduced azurin + H+ (R00785, EC 1.7.2.1). Catalysed by nitrite reductase (NO-forming): cu0227.
* Acetaldehyde <=> Acetate. Acetaldehyde + NADP+ + H2O <=> Acetate + NADPH + H+ (R00711, EC 1.2.1.-). Catalysed by aldehyde dehydrogenase: cu1813.
* Succinate <=> Succinyl-CoA. Succinyl-CoA + Acetate <=> Acetyl-CoA + Succinate (R10343, EC 2.8.3.18). Catalysed by succinyl-CoA:acetate CoA-transferase: cat1 (cu1605).
* (S)-Malate <=> Glyoxylate. (S)-Malate + CoA <=> Acetyl-CoA + H2O + Glyoxylate (R00472, EC 2.3.3.9). Catalysed by malate synthase: aceB1 (cu0192), aceB2 (cu0198).
* Pyruvate <=> Phosphoenolpyruvate. ATP + Pyruvate <=> ADP + Phosphoenolpyruvate (R00200, EC 2.7.1.40). Catalysed by pyruvate kinase: cu1161.
* Pyruvate <=> Acetyl-CoA. Pyruvate + CoA + NAD+ <=> Acetyl-CoA + CO2 + NADH + H+ (R00209, EC 1.2.1.104). Catalysed by pyruvate dehydrogenase E1 component: cu1304; dihydrolipoyl dehydrogenase: cu1841; pyruvate dehydrogenase E2 component (dihydrolipoyllysine-residue acetyltransferase): cu1247.
* (S)-3-Hydroxybutanoyl-CoA <=> Acetoacetyl-CoA. (S)-3-Hydroxybutanoyl-CoA + NADP+ <=> Acetoacetyl-CoA + NADPH + H+ (R01976, EC 1.1.1.157). Catalysed by 3-hydroxybutyryl-CoA dehydrogenase: fadB2.
* Oxaloacetate <=> Phosphoenolpyruvate. GTP + Oxaloacetate <=> GDP + Phosphoenolpyruvate + CO2 (R00431, EC 4.1.1.32). Catalysed by phosphoenolpyruvate carboxykinase (GTP): cu0173.
* Oxaloacetate <=> Phosphoenolpyruvate. ITP + Oxaloacetate <=> IDP + Phosphoenolpyruvate + CO2 (R00726, EC 4.1.1.32). Catalysed by phosphoenolpyruvate carboxykinase (GTP): cu0173.
* 2-Oxoglutarate <=> Succinyl-CoA. 2-Oxoglutarate + CoA + NAD+ <=> Succinyl-CoA + CO2 + NADH + H+ (R08549, EC 1.2.1.105). Catalysed by dihydrolipoyl dehydrogenase: cu1841; multifunctional 2-oxoglutarate metabolism enzyme: cu0678.
* L-Glutamyl-tRNA(Glu) <=> (S)-4-Amino-5-oxopentanoate. L-Glutamyl-tRNA(Glu) + NADPH + H+ <=> (S)-4-Amino-5-oxopentanoate + tRNA(Glu) + NADP+ (R04109, EC 1.2.1.70). Catalysed by glutamyl-tRNA reductase: cu0224.
* (S)-4-Amino-5-oxopentanoate <=> 5-Aminolevulinate. 5-Aminolevulinate <=> (S)-4-Amino-5-oxopentanoate (R02272, EC 5.4.3.8). Catalysed by glutamate-1-semialdehyde 2,1-aminomutase: cu0232.
* 5-Aminolevulinate <=> Porphobilinogen. 2 5-Aminolevulinate <=> Porphobilinogen + 2 H2O (R00036, EC 4.2.1.24). Catalysed by porphobilinogen synthase: cu0229.
* Porphobilinogen <=> Hydroxymethylbilane. 4 Porphobilinogen + H2O <=> Hydroxymethylbilane + 4 Ammonia (R00084, EC 2.5.1.61). Catalysed by hydroxymethylbilane synthase: cu0225.
* Hydroxymethylbilane <=> Uroporphyrinogen III. Hydroxymethylbilane <=> Uroporphyrinogen III + H2O (R03165, EC 4.2.1.75). Catalysed by uroporphyrinogen III methyltransferase / synthase: cu0226.
* Uroporphyrinogen III <=> Precorrin 2. 2 S-Adenosyl-L-methionine + Uroporphyrinogen III <=> 2 S-Adenosyl-L-homocysteine + Precorrin 2 (R03194, EC 2.1.1.107). Catalysed by uroporphyrin-III C-methyltransferase: cu0843; uroporphyrinogen III methyltransferase / synthase: cu0226.
* Isocitrate <=> Glyoxylate. Isocitrate <=> Succinate + Glyoxylate (R00479, EC 4.1.3.1). Catalysed by isocitrate/methylisocitrate lyase: cu0191.
* 3-Phospho-D-glycerate <=> 3-Phosphonooxypyruvate. 3-Phospho-D-glycerate + NAD+ <=> 3-Phosphonooxypyruvate + NADH + H+ (R01513, EC 1.1.1.95). Catalysed by D-3-phosphoglycerate dehydrogenase / 2-oxoglutarate reductase: cu0759.
* D-Fructose 6-phosphate <=> D-Fructose 1,6-bisphosphate. Diphosphate + D-Fructose 6-phosphate <=> Orthophosphate + D-Fructose 1,6-bisphosphate (R00764, EC 2.7.1.90). Catalysed by ATP-dependent phosphofructokinase / diphosphate-dependent phosphofructokinase: cu0738.
* D-Ribose 5-phosphate <=> 5-Phospho-alpha-D-ribose 1-diphosphate. ATP + D-Ribose 5-phosphate <=> AMP + 5-Phospho-alpha-D-ribose 1-diphosphate (R01049, EC 2.7.6.1). Catalysed by ribose-phosphate pyrophosphokinase: cu0581.
* L-Serine <=> O-Acetyl-L-serine. L-Serine + Acetyl-CoA <=> O-Acetyl-L-serine + CoA (R00586, EC 2.3.1.30). Catalysed by serine O-acetyltransferase: unnamed protein product (cu1593).
* Hydrogen sulfide + O-Acetyl-L-serine <=> Acetate + L-Cysteine. O-Acetyl-L-serine + Hydrogen sulfide <=> L-Cysteine + Acetate (R00897, EC 2.5.1.47). Catalysed by cysteine synthase: unnamed protein product (cu1592).
* L-Serine <=> 5,10-Methylenetetrahydromethanopterin. L-Serine + 5,6,7,8-Tetrahydromethanopterin <=> 5,10-Methylenetetrahydromethanopterin + Glycine + H2O (R09099, EC 2.1.2.1). Catalysed by glycine hydroxymethyltransferase: cu0604.
* 2-Phospho-D-glycerate <=> 3-Phospho-D-glycerate (R01518, EC 5.4.2.11). Catalysed by 2,3-bisphosphoglycerate-dependent phosphoglycerate mutase: cu0215.
* alpha-D-Glucose 6-phosphate <=> beta-D-Fructose 6-phosphate (R02740, EC 5.3.1.9). Catalysed by glucose-6-phosphate isomerase: cu1511.
* 3-Fumarylpyruvate <=> Fumarate + Pyruvate. 3-Fumarylpyruvate + H2O <=> Fumarate + Pyruvate (R01085, EC 3.7.1.5). Catalysed by acylpyruvate hydrolase: cu1672.
* D-Gluconic acid <=> 6-Phospho-D-gluconate. ATP + D-Gluconic acid <=> ADP + 6-Phospho-D-gluconate (R01737, EC 2.7.1.12). Catalysed by gluconokinase: cu1607.
* L-Aspartate 4-semialdehyde <=> (2S,4S)-4-Hydroxy-2,3,4,5-tetrahydrodipicolinate. L-Aspartate 4-semialdehyde + Pyruvate <=> (2S,4S)-4-Hydroxy-2,3,4,5-tetrahydrodipicolinate + H2O (R10147, EC 4.3.3.7). Catalysed by 4-hydroxy-tetrahydrodipicolinate synthase: cu0862.
* 3-Hydroxypimeloyl-CoA <=> 3-Oxopimeloyl-CoA. 3-Hydroxypimeloyl-CoA + NAD+ <=> 3-Oxopimeloyl-CoA + NADH + H+ (R05305, EC 1.1.1.35). Catalysed by 3-hydroxyacyl-CoA dehydrogenase / enoyl-CoA hydratase / 3-hydroxybutyryl-CoA epimerase: fadB1.
* Urea <=> HCO3- + Ammonia. Urea + 2 H2O <=> HCO3- + 2 Ammonia (R13420, EC 3.5.1.5). Catalysed by urease subunit alpha: ureC (cu1773); urease subunit beta: ureB (cu1772); urease subunit gamma: ureA (cu1771).
* Ammonia <=> L-Glutamine. ATP + L-Glutamate + Ammonia <=> ADP + Orthophosphate + L-Glutamine (R00253, EC 6.3.1.2). Catalysed by glutamine synthetase: cu1255, glnA3 (cu1277), cu1293.
* Dimethyl sulfide <=> Dimethyl sulfoxide. Dimethyl sulfide + Menaquinone + H2O <=> Dimethyl sulfoxide + Menaquinol (R09501, EC 1.8.5.3). Catalysed by anaerobic dimethyl sulfoxide reductase subunit A: dmsA (cu0825); anaerobic dimethyl sulfoxide reductase subunit B: dmsB (cu0826); anaerobic dimethyl sulfoxide reductase subunit C: dmsC (cu0827).
* 3'-Phosphoadenylyl sulfate <=> Adenylyl sulfate. 3'-Phosphoadenylyl sulfate + H2O <=> Adenylyl sulfate + Orthophosphate (R00508, EC 3.1.3.7). Catalysed by 3'(2'), 5'-bisphosphate nucleotidase: cu1519.
* Thiosulfate <=> Sulfite. Thiosulfate + Cyanide ion <=> Sulfite + Thiocyanate (R01931, EC 2.8.1.1). Catalysed by thiosulfate/3-mercaptopyruvate sulfurtransferase: thiosulfate sulfurtransferase (cu1802).
* D-Glucose 1-phosphate <=> UDP-glucose. UTP + D-Glucose 1-phosphate <=> Diphosphate + UDP-glucose (R00289, EC 2.7.7.9). Catalysed by UTP--glucose-1-phosphate uridylyltransferase: cu0551.
* UDP-glucose <=> UDP-glucuronate. UDP-glucose + H2O + 2 NAD+ <=> UDP-glucuronate + 2 NADH + 2 H+ (R00286, EC 1.1.1.22). Catalysed by UDPglucose 6-dehydrogenase: cu1836.
* O-Phospho-L-serine <=> L-Serine. O-Phospho-L-serine + H2O <=> L-Serine + Orthophosphate (R00582, EC 3.1.3.3). Catalysed by phosphoserine phosphatase: cu1477.
* Ethanol <=> Acetaldehyde. Ethanol + NAD+ <=> Acetaldehyde + NADH + H+ (R00754, EC 1.1.1.1). Catalysed by alcohol dehydrogenase, propanol-preferring: adhA (cu1829).
* D-Fructose 1-phosphate <=> Glycerone phosphate. D-Fructose 1-phosphate <=> Glycerone phosphate + D-Glyceraldehyde (R02568, EC 4.1.2.13). Catalysed by fructose-bisphosphate aldolase, class II: cu1785.
* beta-D-Glucose <=> beta-D-Glucose 6-phosphate. ATP + beta-D-Glucose <=> ADP + beta-D-Glucose 6-phosphate (R01600, EC 2.7.1.2). Catalysed by glucokinase: cu1228.
* beta-D-Glucose <=> beta-D-Glucose 6-phosphate. Polyphosphate + beta-D-Glucose <=> Polyphosphate + beta-D-Glucose 6-phosphate (R02187, EC 2.7.1.63). Catalysed by polyphosphate glucokinase: cu0902.
* alpha-D-Glucose <=> alpha-D-Glucose 6-phosphate. ATP + alpha-D-Glucose <=> ADP + alpha-D-Glucose 6-phosphate (R01786, EC 2.7.1.2). Catalysed by glucokinase: cu1228.
* alpha-D-Glucose <=> alpha-D-Glucose 6-phosphate. Polyphosphate + alpha-D-Glucose <=> Polyphosphate + alpha-D-Glucose 6-phosphate (R02189, EC 2.7.1.63). Catalysed by polyphosphate glucokinase: cu0902.
* Benzoyl phosphate <=> Benzoate. Benzoyl phosphate + H2O <=> Benzoate + Orthophosphate (R01421, EC 3.6.1.7). Catalysed by acylphosphatase: cu0791.
* Cholesterol <=> Cholest-4-en-3-one. Cholesterol + Oxygen <=> Cholest-4-en-3-one + Hydrogen peroxide (R01459, EC 1.1.3.6). Catalysed by cholesterol oxidase: cu1318.
* L-Homoserine <=> O-Phospho-L-homoserine. ATP + L-Homoserine <=> ADP + O-Phospho-L-homoserine (R01771, EC 2.7.1.39). Catalysed by homoserine kinase: cu0695.
* O-Phospho-L-homoserine <=> L-Threonine. O-Phospho-L-homoserine + H2O <=> L-Threonine + Orthophosphate (R01466, EC 4.2.3.1). Catalysed by threonine synthase: thrC (cu1285).
* L-Homoserine <=> L-Aspartate 4-semialdehyde. L-Homoserine + NAD+ <=> L-Aspartate 4-semialdehyde + NADH + H+ (R01773, EC 1.1.1.3). Catalysed by homoserine dehydrogenase: cu0694.
* L-Homoserine <=> L-Aspartate 4-semialdehyde. L-Homoserine + NADP+ <=> L-Aspartate 4-semialdehyde + NADPH + H+ (R01775, EC 1.1.1.3). Catalysed by homoserine dehydrogenase: cu0694.
* L-Homoserine <=> O-Succinyl-L-homoserine. Succinyl-CoA + L-Homoserine <=> CoA + O-Succinyl-L-homoserine (R01777, EC 2.3.1.46). Catalysed by homoserine O-acetyltransferase/O-succinyltransferase: cu0422.
* meso-2,6-Diaminoheptanedioate <=> L-Lysine. meso-2,6-Diaminoheptanedioate <=> L-Lysine + CO2 (R00451, EC 4.1.1.20). Catalysed by diaminopimelate decarboxylase: cu0693.
* 2-Carboxy-2,5-dihydro-5-oxofuran-2-acetate <=> 2-Oxo-2,3-dihydrofuran-5-acetate. 2-Carboxy-2,5-dihydro-5-oxofuran-2-acetate <=> 2-Oxo-2,3-dihydrofuran-5-acetate + CO2 (R03470, EC 4.1.1.44). Catalysed by 4-carboxymuconolactone decarboxylase: cu0029, cu1273.
* D-Allose 6-phosphate <=> D-Allulose 6-phosphate (R09030, EC 5.3.1.6). Catalysed by ribose 5-phosphate isomerase B: cu1382.
* (2E)-5-Methylhexa-2,4-dienoyl-CoA <=> 3-Hydroxy-5-methylhex-4-enoyl-CoA. (2E)-5-Methylhexa-2,4-dienoyl-CoA + H2O <=> 3-Hydroxy-5-methylhex-4-enoyl-CoA (R08093, EC 4.2.1.17). Catalysed by enoyl-CoA hydratase: echA3; 3-hydroxyacyl-CoA dehydrogenase / enoyl-CoA hydratase / 3-hydroxybutyryl-CoA epimerase: fadB1.
* 3-Hydroxy-5-methylhex-4-enoyl-CoA <=> 5-Methyl-3-oxo-4-hexenoyl-CoA. 3-Hydroxy-5-methylhex-4-enoyl-CoA + NAD+ <=> 5-Methyl-3-oxo-4-hexenoyl-CoA + NADH + H+ (R08094, EC 1.1.1.35). Catalysed by 3-hydroxyacyl-CoA dehydrogenase / enoyl-CoA hydratase / 3-hydroxybutyryl-CoA epimerase: fadB1.
* O-Phospho-L-serine <=> 3-Phosphonooxypyruvate. O-Phospho-L-serine + 2-Oxoglutarate <=> 3-Phosphonooxypyruvate + L-Glutamate (R04173, EC 2.6.1.52). Catalysed by phosphoserine aminotransferase: cu1558.
* 2,3,4,5-Tetrahydrodipicolinate <=> (2S,4S)-4-Hydroxy-2,3,4,5-tetrahydrodipicolinate. 2,3,4,5-Tetrahydrodipicolinate + NAD+ + H2O <=> (2S,4S)-4-Hydroxy-2,3,4,5-tetrahydrodipicolinate + NADH + H+ (R04198, EC 1.17.1.8). Catalysed by 4-hydroxy-tetrahydrodipicolinate reductase: cu0860.
* 2,3,4,5-Tetrahydrodipicolinate <=> (2S,4S)-4-Hydroxy-2,3,4,5-tetrahydrodipicolinate. 2,3,4,5-Tetrahydrodipicolinate + NADP+ + H2O <=> (2S,4S)-4-Hydroxy-2,3,4,5-tetrahydrodipicolinate + NADPH + H+ (R04199, EC 1.17.1.8). Catalysed by 4-hydroxy-tetrahydrodipicolinate reductase: cu0860.
* N-Succinyl-LL-2,6-diaminoheptanedioate <=> N-Succinyl-2-L-amino-6-oxoheptanedioate. N-Succinyl-LL-2,6-diaminoheptanedioate + 2-Oxoglutarate <=> N-Succinyl-2-L-amino-6-oxoheptanedioate + L-Glutamate (R04475, EC 2.6.1.17). Catalysed by acetylornithine/N-succinyldiaminopimelate aminotransferase: cu1114.
* trans-3-Chloro-2-propene-1-ol <=> trans-3-Chloroallyl aldehyde. trans-3-Chloro-2-propene-1-ol + NAD+ <=> trans-3-Chloroallyl aldehyde + NADH + H+ (R05233, EC 1.1.1.1). Catalysed by alcohol dehydrogenase, propanol-preferring: adhA.
* cis-3-Chloro-2-propene-1-ol <=> cis-3-Chloroallyl aldehyde. cis-3-Chloro-2-propene-1-ol + NAD+ <=> cis-3-Chloroallyl aldehyde + NADH + H+ (R05234, EC 1.1.1.1). Catalysed by alcohol dehydrogenase, propanol-preferring: adhA.
* 1-Hydroxymethylnaphthalene <=> 1-Naphthaldehyde. 1-Hydroxymethylnaphthalene + NAD+ <=> 1-Naphthaldehyde + NADH + H+ (R06917, EC 1.1.1.1). Catalysed by alcohol dehydrogenase, propanol-preferring: adhA.
* (2-Naphthyl)methanol <=> 2-Naphthaldehyde. (2-Naphthyl)methanol + NAD+ <=> 2-Naphthaldehyde + NADH + H+ (R06927, EC 1.1.1.1). Catalysed by alcohol dehydrogenase, propanol-preferring: adhA.
* Trinitrotoluene <=> 4-Hydroxylamino-2,6-dinitrotoluene. Trinitrotoluene + 2 NADPH + 2 H+ <=> 4-Hydroxylamino-2,6-dinitrotoluene + 2 NADP+ + H2O (R08014, EC 1.-.-.-). Catalysed by N-ethylmaleimide reductase: cu0957.
* Trinitrotoluene <=> 4-Hydroxylamino-2,6-dinitrotoluene. Trinitrotoluene + 2 NADH + 2 H+ <=> 4-Hydroxylamino-2,6-dinitrotoluene + 2 NAD+ + H2O (R08017, EC 1.-.-.-). Catalysed by N-ethylmaleimide reductase: cu0957.
* Trinitrotoluene <=> 2-Hydroxylamino-4,6-dinitrotoluene. Trinitrotoluene + 2 NADH + 2 H+ <=> 2-Hydroxylamino-4,6-dinitrotoluene + 2 NAD+ + H2O (R08042, EC 1.-.-.-). Catalysed by N-ethylmaleimide reductase: cu0957.
* Methanesulfonic acid <=> Sulfite. Methanesulfonic acid + Reduced FMN + Oxygen <=> FMN + Sulfite + H2O + Formaldehyde (R10206, EC 1.14.14.34, 1.14.14.5). Catalysed by FMN reductase: putative oxidoreductase (cu1545).

Modules complete in this genome
* Pentose phosphate pathway (Pentose phosphate cycle) (M00004)
* Pentose phosphate pathway, oxidative phase, glucose-6P => ribulose-5P (M00006)
* Pentose phosphate pathway, non-oxidative phase, fructose-6P => ribose-5P (M00007)
* Phosphate acetyltransferase-acetate kinase pathway, acetyl-CoA => acetate (M00579)
* Methylcitrate cycle (M00982)
